Threonine and Lysine Metabolism in Streptomyces coelicolor A3(2)
Subsystem of No description (dengxiao01/model_contorl), a genome-scale metabolic model of Streptomyces coelicolor A3(2). It holds 4 reactions and 4 genes.
The model file names no subsystems; reactions are grouped by the subsystem or pathway that their identifiers have in BiGG, VMH, KEGG or MetaCyc, so a group may be only a fragment of its pathway.

reaction | equation | compartment | EC | gene rule | PMID
mnxr100737 | O-phospho-L-homoserine + H(+) + ADP ⇌ L-homoserine + ATP | generic compartment 1 | 2.7.1.39 | thrB;SCO5356;SCBAC5H2.25 | -
mnxr188900 | succinyl-CoA + (S)-2,3,4,5-tetrahydrodipicolinate + H2O ⇌ (S)-2-succinylamino-6-oxoheptanedioate + CoA | generic compartment 1 | 2.3.1.117 | dapD;SCO1916;SCI7.34c | -
mnxr190874 | L-lysine + CO2 ⇌ H(+) + meso-2,6-diaminoheptanedioate | generic compartment 1 | 4.1.1.20 | lysA;SCO6438;SC9B5.05 | -
mnxr97143 | meso-2,6-diaminoheptanedioate ⇌ (2S,6S)-2,6-diaminoheptanedioate | generic compartment 1 | 5.1.1.7 | dapF;SCO5793;SC4H2.14 | -